metacyc_16_0_correct_with_REVERSE (sthiele/pyasp): aromatic biogenic amine degradation (bacteria)
Organism: an organism or community that the file does not name
4 reactions.
The model file names no subsystems; reactions are grouped by the subsystem or pathway that their identifiers have in BiGG, VMH, KEGG or MetaCyc, so a group may be only a fragment of its pathway.

1. 4-(2-Aminoethyl)-1,2-benzenediol:oxygen
   dopamine: C8H12NO2 + H2O: H2O + oxygen: O2 → H+: H + 3,4-dihydroxyphenylacetaldehyde: C8H8O3 + ammonia: H3N + hydrogen peroxide: H2O2  (CCO-CYTOSOL)

2. Octopamine hydro-lyase (deaminating)
   1-(4-hydroxyphenyl)-2-aminoethanol: C8H12NO2 ⇌ H+: H + (4-hydroxyphenyl)acetaldehyde: C8H8O2 + ammonia: H3N  (CCO-CYTOSOL)

3. (R)-synephrine hydro-lyase (methylamine-forming)
   (R)-synephrine: C9H14NO2 ⇌ (4-hydroxyphenyl)acetaldehyde: C8H8O2 + methylamine: CH6N  (CCO-CYTOSOL)

4. 3,4-Dihydroxyphenylacetaldehyde:NAD+ oxidoreductase
   3,4-dihydroxyphenylacetaldehyde: C8H8O3 + NAD+: C21H26N7O14P2 + H2O: H2O → 2 H+: H + 3,4-dihydroxyphenylacetate: C8H7O4 + NADH: C21H27N7O14P2  (CCO-CYTOSOL)